Organism: Saccharomyces cerevisiae
Category: Metabolite Pathway / Metabolic

Description
The biosynthesis of cardiolipin (CL) begins in the endoplasmic reticulum. Glycerone phosphate interacts with an NADPH resulting in the release of NADP and glycerol 3-phosphate. Glycerol 3-phosphate reacts with glycerol-3-phosphate O-acyltransferase resulting in the release of 1-acyl-sn-glycerol 3-phosphate (lysophosphatidic acid or LysoPA). The resulting compound reacts with an acyl-CoA via lysophosphatidate acyltransferase, resulting in the release of a phosphatidic acid (PA or 1,2-diacyl-sn-glycerol 3-phosphate). Phosphatidic acid is transported to the mitochondrial outer membrane. Once in, it gets transported into the mitochondrial inner membrane. The phosphatidic acid reacts with cytidine triphosphate through a phosphatidate cytidyltransferase resulting in the release of a CDP-diacylglycerol (CDP-DG). The resulting compound reacts with a glycerol 3-phosphate through a CDP-diacylglycerol-glycerol-3-phosphate 3-phosphatidyltransferase resulting in the release of cytidine monophosphate and phosphatidylglycerophosphate (PGP). PGP reacts with phosphatidylglycerophosphatase GEP4 resulting in the release of phosphatidylglycerol (PG). PG reacts with a CDP-DG through a cardiolipin synthase resulting in the release of CL and cytidine monophosphate. Cardiolipin remodelling begins with the removal of an acyl chain to form 1-monolysocardiolipin (1-MLCL) via the lipase Cld1p. This is followed by the enzyme Taz1p transferring an acyl chain from a phospholipid (e.g. phosphatidylcholine) to reform cardiolipin.

Steps
1. Hydrogen Ion + Glycerone phosphate + NADPH => NADP + Glycerol 3-phosphate
2. (2E)-Hexadecenoyl-CoA + Glycerol 3-phosphate => Coenzyme A + 1-palmitoylglycerol 3-phosphate; catalysed by Glycerol-3-phosphate O-acyltransferase (GPT2, SCT1)
3. Palmityl-CoA + 1-palmitoylglycerol 3-phosphate => Coenzyme A + PA(14:0/14:1(9Z)); catalysed by oleoyl-CoA: lysophosphatidate acyltransferase (LOA1, ALE1, TGL4, SLC1, TGL5)
4. Transport: PA(14:0/14:1(9Z)) [Mitochondrial Outer Membrane] => PA(14:0/14:1(9Z)) [Inner Membrane]; transporter: Ups1/Mdm35p heterodimer (UPS1, MDM35)
5. Transport: PA(14:0/14:1(9Z)) [Endoplasmic Reticulum] => PA(14:0/14:1(9Z)) [Mitochondrial Outer Membrane]; transporter: ERMES COMPLEX (MMM1, MDM12, MDM10, MDM34)
6. PA(14:0/14:1(9Z)) + Cytidine triphosphate + Hydrogen Ion => CDP-DG(14:0/14:1(9Z)) + Pyrophosphate; catalysed by Phosphatidate cytidylyltransferase (CDS1, TAM41); EC 2.7.7.41
7. CDP-DG(14:0/14:1(9Z)) + Glycerol 3-phosphate => Cytidine monophosphate + PGP(16:0/16:0) + Hydrogen Ion; catalysed by CDP-diacylglycerol--glycerol-3-phosphate 3-phosphatidyltransferase (PGS1); EC 2.7.8.5
8. Water + PGP(16:0/16:0) => PG(16:0/16:0) + Phosphate; catalysed by Phosphatidylglycerophosphatase GEP4, mitochondrial (GEP4); EC 3.1.3.27
9. CDP-DG(15:1(11Z)/27:0) + PG(16:0/16:0) => Cytidine monophosphate + CL(14:0/14:1(9Z)/15:1(11Z)/27:0) + Hydrogen Ion; catalysed by Cardiolipin synthase (CMP-forming) (CRD1); EC 2.7.8.41
10. CL(14:0/14:1(9Z)/15:1(11Z)/27:0) => CL(14:0/14:1(9Z)/15:1(11Z)/27:0) (the change is not specified)
11. CL(14:0/14:1(9Z)/15:1(11Z)/27:0) => 1-MLCL(0:0/16:0/16:0/16:0); catalysed by lipase Cldp1 (CENPK1137D_3078)
12. 1-MLCL(0:0/16:0/16:0/16:0) => 2-MLCL(16:0/16:0/16:0/0:0)
13. 2-MLCL(16:0/16:0/16:0/0:0) => 2-MLCL(16:0/16:0/16:0/0:0) (the change is not specified)
14. 2-MLCL(16:0/16:0/16:0/0:0) => CL(14:0/14:1(9Z)/15:1(11Z)/27:0); catalysed by transacylase Taz1p (CENPK1137D_1833)

Proteins
Glycerol-3-phosphate O-acyltransferase 2 (GPT2, P36148); Glycerol-3-phosphate O-acyltransferase 1 (SCT1, P32784); acyl-CoA:lyso-phospholipid acyltransferase (ALE1, Q08548); Probable 1-acyl-sn-glycerol-3-phosphate acyltransferase (SLC1, P33333); Lipase 4 (TGL4, P36165); Lysophosphatidic acid:oleoyl-CoA acyltransferase 1 (LOA1, Q06508); Lipase 5 (TGL5, Q12043); CDP-diacylglycerol--glycerol-3-phosphate 3-phosphatidyltransferase (PGS1, P25578); Phosphatidate cytidylyltransferase, mitochondrial (TAM41, P53230); Phosphatidylglycerophosphatase GEP4, mitochondrial (GEP4, P38812); Protein UPS1, mitochondrial (UPS1, Q05776); Mitochondrial distribution and morphology protein 34 (MDM34, P53083); Phosphatidate cytidylyltransferase (CDS1, P38221); Mitochondrial distribution and morphology protein 35 (MDM35, O60200); Maintenance of mitochondrial morphology protein 1 (MMM1, P41800); Mitochondrial distribution and morphology protein 10 (MDM10, P18409); Mitochondrial distribution and morphology protein 12 (MDM12, Q92328); Cardiolipin synthase (CMP-forming) (CRD1, Q07560); lipase Cldp1 (CENPK1137D_3078, N1P9W4); transacylase Taz1p (CENPK1137D_1833, N1NWI7)

Metabolites
(2E)-Hexadecenoyl-CoA; 1-MLCL(0:0/16:0/16:0/16:0); 1-palmitoylglycerol 3-phosphate; 2-MLCL(16:0/16:0/16:0/0:0); CDP-DG(14:0/14:1(9Z)); CDP-DG(15:1(11Z)/27:0); CL(14:0/14:1(9Z)/15:1(11Z)/27:0); Coenzyme A; Cytidine monophosphate; Cytidine triphosphate; Glycerol 3-phosphate; Glycerone phosphate; Hydrogen Ion; NADP; NADPH; PA(14:0/14:1(9Z)); PG(16:0/16:0); PGP(16:0/16:0); Palmityl-CoA; Phosphate; Pyrophosphate; Water

References
PMID 8196651, PMID 7961476, PMID 15210723, PMID 7476212, PMID 8789261, PMID 9169874, PMID 11544256, PMID 8196765, PMID 24374639, PMID 7608137, PMID 1332308, PMID 8972579, PMID 8203164

Pathway: Cardiolipin Biosynthesis CL(14:0/14:1(9Z)/15:1(11Z)/27:0) (SMP0007665, PW008523)